290847.5 (emmamglass/PATHGENN): Glycerophospholipid metabolism
Organism: Helicobacter pylori 51
15 reactions and 11 genes.
The model file names no subsystems; reactions are grouped by the subsystem or pathway that their identifiers have in BiGG, VMH, KEGG or MetaCyc, so a group may be only a fragment of its pathway.
Gene identifiers with a prefix, such as hpd:KHP_0045, appear to be sequence matches in KEGG and can belong to other species.

- ps_BS + H+ <=> Phosphatidylethanolamine + CO2 in the cytosol. Phsophatidyl-L-serine carboxy-lyase (EC 4.1.1.65), encoded by hpd:KHP_0045 or lbj:LBJ_1632.
- H2O + Phosphatidylethanolamine <=> L-2-Lysophosphatidylethanolamine + Carboxylic acid + H+ in the cytosol. Phosphatidylethanolamine 2-acylhydrolase (EC 3.1.1.4), encoded by hpyl:HPOK310_0826 or hex:HPF57_0530.
- H2O + ps_BS <=> 2-Acyl-sn-glycero-3-phosphoserine + Carboxylic acid + H+ in the cytosol. Phosphatidylserine 1-acylhydrolase (EC 3.1.1.32), encoded by hpyl:HPOK310_0826 or hex:HPF57_0530.
- H2O + Phosphatidylethanolamine <=> L-1-Lysophosphatidylethanolamine + Carboxylic acid + H+ in the cytosol. Phosphatidylethanolamine 1-acylhydrolase (EC 3.1.1.32), encoded by hpyl:HPOK310_0826 or hex:HPF57_0530.
- H2O + Phosphatidylethanolamine <=> H+ + Aminoethanol + 1,2-diacyl-sn-glycerol 3-phosphate in the cytosol. Phosphatidylethanolamine phosphatidohydrolase (EC 3.1.4.4), encoded by hmr:Hipma_0927.
- CDP-diacylglycerol + H2O <=> CMP + 1,2-diacyl-sn-glycerol 3-phosphate + 2 H+ in the cytosol. CDPdiacylglycerol phosphatidylhydrolase (EC 3.6.1.26), encoded by hpd:KHP_0461.
- CTP + 1,2-diacyl-sn-glycerol 3-phosphate <=> PPi + CDP-diacylglycerol in the cytosol. CTP:phosphatidate cytidyltransferase (EC 2.7.7.41), encoded by hpd:KHP_0215.
- Glycerol-3-phosphate + CDP-diacylglycerol <=> Phosphatidylglycerophosphate + CMP + H+ in the cytosol. CDPdiacylglycerol:sn-glycerol-3-phosphate 3-phosphatidyltransferase (EC 2.7.8.5), encoded by hpd:KHP_0418.
- H2O + Phosphatidylglycerophosphate <=> Phosphate + Phosphatidylglycerol in the cytosol. Phosphatidylglycerophosphate phosphohydrolase (EC 3.1.3.27), encoded by hpd:KHP_0589.
- 2 Phosphatidylglycerol <=> Glycerol + Cardiolipin in the cytosol. cardiolipin synthase (EC 2.7.8.-), encoded by acit:HPK19_19135.
- H2O + Lecithin <=> Choline + H+ + 1,2-diacyl-sn-glycerol 3-phosphate in the cytosol. Phosphatidylcholine phosphatidohydrolase (EC 3.1.4.4), encoded by hmr:Hipma_0927.
- H2O + Lecithin <=> Fatty acid + H+ + 2-Lysolecithin in the cytosol. Phosphatidylcholine 2-acylhydrolase (EC 3.1.1.4), encoded by hpyl:HPOK310_0826 or hex:HPF57_0530.
- H2O + Lecithin <=> 3-Lysolecithin + H+ + Fatty acid in the cytosol. Phosphatidylcholine 1-acylhydrolase (EC 3.1.1.32), encoded by hpyl:HPOK310_0826 or hex:HPF57_0530.
- NAD + Glycerol-3-phosphate <=> NADH + H+ + Glycerone-phosphate in the cytosol. 1.1.1.8-RXN (EC 1.1.1.94), encoded by hhq:HPSH169_04890.
- NADP + Glycerol-3-phosphate <=> NADPH + H+ + Glycerone-phosphate in the cytosol. Glycerol-3-Phosphate Dehydrogenase (Nad(P)+)-(Nadp) (EC 1.1.1.94), encoded by hhq:HPSH169_04890.